AGORA 1.03 Escherichia sp. 3_2_53FAA: Plant polysaccharide degradation
Organism: Escherichia sp. 3_2_53FAA
4 reactions and 1 gene.

1. Alpha-galactosidase (EC 3.2.1.22) (MANA4)
   Water + mannotriose (beta-1,4) ⇌ D-Galactose + Melibiose  (cytosol)
   Genes: 469598.5.peg.3703

2. a-galactosidase (stachyose) (STYSGH)
   Water + Stachyose ⇌ D-Galactose + Raffinose  (cytosol)
   Genes: 469598.5.peg.3703

3. Raffinose galactohydrolase (RAFGH), EC 3.2.1, 3.2.1.22
   Water + Raffinose → D-Galactose + Sucrose  (cytosol)
   Genes: 469598.5.peg.3703

4. a-galactosidase (melibiose) (GALS3), EC 3.2.1.22
   Water + Melibiose → D-Galactose + D-glucose  (cytosol)
   Genes: 469598.5.peg.3703